# Nucleotide metabolism - Thermoflavifilum sp.
KEGG pathway theo01232
Organism: Thermoflavifilum sp. (Prokaryotes > Bacteria > Bacteroidota > Thermoflavifilum)
Projected from a reference pathway through KEGG orthologs, so not all of it need apply to this organism.
Class: Pathway map

[Guanine ribonucleotide biosynthesis, IMP => GDP,GTP (module M00050, complete in this genome)]
1) IMP => Xanthosine 5'-phosphate. IMP + NAD+ + H2O <=> Xanthosine 5'-phosphate + NADH + H+ (R01130, EC 1.1.1.205). Catalysed by IMP dehydrogenase: guaB (IMW88_07335).
2) Xanthosine 5'-phosphate => GMP. ATP + Xanthosine 5'-phosphate + Ammonia <=> AMP + Diphosphate + GMP (R01230, EC 6.3.5.2). Catalysed by GMP synthase (glutamine-hydrolysing): guaA (IMW88_07965). Alternatively: ATP + Xanthosine 5'-phosphate + L-Glutamine + H2O <=> AMP + Diphosphate + GMP + L-Glutamate (R01231, EC 6.3.5.2). Catalysed by GMP synthase (glutamine-hydrolysing): guaA.
3) GMP <=> GDP. ATP + GMP <=> ADP + GDP (R00332, EC 2.7.4.8). Catalysed by guanylate kinase: gmk (IMW88_04250).
4) GDP <=> GTP. ATP + GDP <=> ADP + GTP (R00330, EC 2.7.4.6). Catalysed by nucleoside-diphosphate kinase: IMW88_08990.

[Pyrimidine ribonucleotide biosynthesis, UMP => UDP/UTP,CDP/CTP (module M00052, complete in this genome)]
1) UMP <=> UDP. ATP + UMP <=> ADP + UDP (R00158, EC 2.7.4.22). Catalysed by uridylate kinase: IMW88_05095.
2) UDP <=> UTP. ATP + UDP <=> ADP + UTP (R00156, EC 2.7.4.6). Catalysed by nucleoside-diphosphate kinase: IMW88_08990.
3) UTP => CTP. ATP + UTP + Ammonia <=> ADP + Orthophosphate + CTP (R00571, EC 6.3.4.2). Catalysed by CTP synthase: IMW88_00540. Alternatively: ATP + UTP + L-Glutamine + H2O <=> ADP + Orthophosphate + CTP + L-Glutamate (R00573, EC 6.3.4.2). Catalysed by CTP synthase: IMW88_00540.
4) CTP <=> CDP. ATP + CDP <=> ADP + CTP (R00570, EC 2.7.4.6). Catalysed by nucleoside-diphosphate kinase: IMW88_08990.

[Adenine ribonucleotide biosynthesis, IMP => ADP,ATP (module M00049, complete in this genome)]
1) IMP => N6-(1,2-Dicarboxyethyl)-AMP. GTP + IMP + L-Aspartate <=> GDP + Orthophosphate + N6-(1,2-Dicarboxyethyl)-AMP (R01135, EC 6.3.4.4). Catalysed by adenylosuccinate synthase: IMW88_07285.
2) N6-(1,2-Dicarboxyethyl)-AMP => AMP. N6-(1,2-Dicarboxyethyl)-AMP <=> Fumarate + AMP (R01083, EC 4.3.2.2). Catalysed by adenylosuccinate lyase: purB (IMW88_08595).
3) AMP <=> ADP. ATP + AMP <=> 2 ADP (R00127, EC 2.7.4.3). Catalysed by adenylate kinase: IMW88_04685.
4) ADP <=> ATP. ATP + NDP <=> ADP + Nucleoside triphosphate (R00331, EC 2.7.4.6). Catalysed by nucleoside-diphosphate kinase: IMW88_08990.

[Deoxyribonucleotide biosynthesis, ADP/GDP/CDP/UDP => dATP/dGTP/dCTP/dUTP (module M00053, partly present)]
1) ADP => dADP. dADP + Thioredoxin disulfide + H2O <=> Thioredoxin + ADP (R02017, EC 1.17.4.1). Catalysed by ribonucleoside-diphosphate reductase alpha chain: IMW88_06360, IMW88_11600.
2) dADP <=> dATP. ATP + dADP <=> ADP + dATP (R01137, EC 2.7.4.6). Catalysed by nucleoside-diphosphate kinase: IMW88_08990.
3) New starting compound: GDP => dGDP. dGDP + Thioredoxin disulfide + H2O <=> GDP + Thioredoxin (R02019, EC 1.17.4.1). Catalysed by ribonucleoside-diphosphate reductase alpha chain: IMW88_06360, IMW88_11600.
4) dGDP <=> dGTP. ATP + dGDP <=> ADP + dGTP (R01857, EC 2.7.4.6). Catalysed by nucleoside-diphosphate kinase: IMW88_08990.
5) New starting compound: CDP => dCDP. dCDP + Thioredoxin disulfide + H2O <=> Thioredoxin + CDP (R02024, EC 1.17.4.1). Catalysed by ribonucleoside-diphosphate reductase alpha chain: IMW88_06360, IMW88_11600.
6) dCDP <=> dCTP. ATP + dCDP <=> ADP + dCTP (R02326, EC 2.7.4.6). Catalysed by nucleoside-diphosphate kinase: IMW88_08990.
7) New starting compound: UDP <=> dUDP. dUDP + Thioredoxin disulfide + H2O <=> Thioredoxin + UDP (R02018, EC 1.17.4.1). Catalysed by ribonucleoside-diphosphate reductase alpha chain: IMW88_06360, IMW88_11600.
8) dUDP <=> dUTP. ATP + dUDP <=> ADP + dUTP (R02331, EC 2.7.4.6). Catalysed by nucleoside-diphosphate kinase: IMW88_08990.

[Pyrimidine deoxyribonucleotide biosynthesis, UDP => dTTP (module M00938, partly present)]
1) UDP <=> dUDP. Reaction R02018 (IMW88_06360, IMW88_11600), as in step 7 of module M00053.
2) dUDP <=> dUTP. Reaction R02331 (IMW88_08990), as in step 8 of module M00053.
3) dUTP => dUMP. dUTP + H2O <=> dUMP + Diphosphate (R02100, EC 3.6.1.23). Catalysed by dUTP diphosphatase: dut (IMW88_06540).
4) dUMP => dTMP. dUMP + 5,10-Methylenetetrahydrofolate <=> Dihydrofolate + dTMP (R02101, EC 2.1.1.45). Catalysed by thymidylate synthase: IMW88_08465.
5) dTMP => dTDP. Reaction R02094. No gene is listed for this step.
6) dTDP <=> dTTP. ATP + dTDP <=> ADP + dTTP (R02093, EC 2.7.4.6). Catalysed by nucleoside-diphosphate kinase: IMW88_08990.

[Guanine ribonucleotide degradation, GMP => Urate (module M00959, partly present)]
1) GMP => Guanosine. GMP + H2O <=> Guanosine + Orthophosphate (R01227, EC 3.1.3.5). Catalysed by 5'/3'-nucleotidase: surE (IMW88_06640).
2) Guanosine <=> Guanine. Guanosine + Orthophosphate <=> Guanine + alpha-D-Ribose 1-phosphate (R02147, EC 2.4.2.1). Catalysed by purine-nucleoside phosphorylase: IMW88_06375, IMW88_10400.
3) Guanine => Xanthine. Guanine + H2O <=> Xanthine + Ammonia (R01676, EC 3.5.4.3). Catalysed by guanine deaminase: IMW88_09960.
4) Xanthine => Urate. Reaction R02103 or R02107. No gene is listed for this step.

[Further reactions]
- IMP => Inosine. IMP + H2O <=> Inosine + Orthophosphate (R01126, EC 3.1.3.5). Catalysed by 5'/3'-nucleotidase: surE.
- AMP => Adenosine. AMP + H2O <=> Adenosine + Orthophosphate (R00183, EC 3.1.3.5). Catalysed by 5'/3'-nucleotidase: surE.
- Inosine <=> Hypoxanthine. Inosine + Orthophosphate <=> Hypoxanthine + alpha-D-Ribose 1-phosphate (R01863, EC 2.4.2.1). Catalysed by purine-nucleoside phosphorylase: IMW88_06375, IMW88_10400.
- AMP => Adenine. AMP + H2O <=> Adenine + D-Ribose 5-phosphate (R00182, EC 3.2.2.4). Catalysed by AMP nucleosidase: IMW88_01575.
- Adenine => Hypoxanthine. Adenine + H2O <=> Hypoxanthine + Ammonia (R01244, EC 3.5.4.2). Catalysed by adenine deaminase: ade (IMW88_06615).
- Hypoxanthine => IMP. IMP + Diphosphate <=> Hypoxanthine + 5-Phospho-alpha-D-ribose 1-diphosphate (R01132, EC 2.4.2.8). Catalysed by hypoxanthine phosphoribosyltransferase: hpt (IMW88_02240).
- dGMP => Deoxyguanosine. dGMP + H2O <=> Deoxyguanosine + Orthophosphate (R01968, EC 3.1.3.5). Catalysed by 5'/3'-nucleotidase: surE.
- Deoxyguanosine <=> Guanine. Deoxyguanosine + Orthophosphate <=> Guanine + 2-Deoxy-D-ribose 1-phosphate (R01969, EC 2.4.2.1). Catalysed by purine-nucleoside phosphorylase: IMW88_06375, IMW88_10400.
- Guanine => GMP. GMP + Diphosphate <=> Guanine + 5-Phospho-alpha-D-ribose 1-diphosphate (R01229, EC 2.4.2.8). Catalysed by hypoxanthine phosphoribosyltransferase: hpt.
- dGMP <=> dGDP. ATP + dGMP <=> ADP + dGDP (R02090, EC 2.7.4.8). Catalysed by guanylate kinase: gmk.
- Uracil => UMP. UMP + Diphosphate <=> Uracil + 5-Phospho-alpha-D-ribose 1-diphosphate (R00966, EC 2.4.2.9). Catalysed by uracil phosphoribosyltransferase: upp (IMW88_06595); pyrimidine operon attenuation protein / uracil phosphoribosyltransferase: pyrR (IMW88_08270), IMW88_10330.
- UMP => Uridine. UMP + H2O <=> Uridine + Orthophosphate (R00963, EC 3.1.3.5). Catalysed by 5'/3'-nucleotidase: surE.
- Uridine <=> Uracil. Uridine + Orthophosphate <=> Uracil + alpha-D-Ribose 1-phosphate (R01876, EC 2.4.2.3). Catalysed by uridine phosphorylase: IMW88_08660.
- CMP => Cytidine. CMP + H2O <=> Cytidine + Orthophosphate (R00511, EC 3.1.3.5). Catalysed by 5'/3'-nucleotidase: surE.
- CMP <=> CDP. ATP + CMP <=> ADP + CDP (R00512, EC 2.7.4.25). Catalysed by CMP/dCMP kinase: IMW88_00575.
- Cytidine => Uridine. Cytidine + H2O <=> Uridine + Ammonia (R01878, EC 3.5.4.5). Catalysed by cytidine deaminase: cdd (IMW88_08875).
- dUMP => Deoxyuridine. dUMP + H2O <=> Deoxyuridine + Orthophosphate (R02102, EC 3.1.3.5). Catalysed by 5'/3'-nucleotidase: surE.
- Deoxyuridine => dUMP. ATP + Deoxyuridine <=> ADP + dUMP (R02099, EC 2.7.1.21). Catalysed by thymidine kinase: IMW88_01615.
- dCMP => Deoxycytidine. dCMP + H2O <=> Deoxycytidine + Orthophosphate (R01664, EC 3.1.3.5). Catalysed by 5'/3'-nucleotidase: surE.
- Deoxycytidine => dCMP. ATP + Deoxycytidine <=> ADP + dCMP (R01666, EC 2.7.1.74). Catalysed by deoxyadenosine/deoxycytidine kinase: IMW88_01450.
- dCMP <=> dCDP. ATP + dCMP <=> ADP + dCDP (R01665, EC 2.7.4.25). Catalysed by CMP/dCMP kinase: IMW88_00575.
- Deoxycytidine => Deoxyuridine. Deoxycytidine + H2O <=> Deoxyuridine + Ammonia (R02485, EC 3.5.4.5). Catalysed by cytidine deaminase: cdd.
- dCTP => dUTP. dCTP + H2O <=> dUTP + Ammonia (R02325, EC 3.5.4.13). Catalysed by dCTP deaminase: IMW88_08630.
- dTMP => Thymidine. dTMP + H2O <=> Thymidine + Orthophosphate (R01569, EC 3.1.3.5). Catalysed by 5'/3'-nucleotidase: surE.
- Thymidine => dTMP. ATP + Thymidine <=> ADP + dTMP (R01567, EC 2.7.1.21). Catalysed by thymidine kinase: IMW88_01615.
- dTTP => dTMP. dTTP + H2O <=> dTMP + Diphosphate (R11323, EC 3.6.1.-). Catalysed by nucleoside triphosphate pyrophosphatase: maf (IMW88_10910).
- Adenosine <=> Adenine. Adenosine + Orthophosphate <=> Adenine + alpha-D-Ribose 1-phosphate (R01561, EC 2.4.2.1). Catalysed by purine-nucleoside phosphorylase: IMW88_06375, IMW88_10400.
- Xanthine => Xanthosine 5'-phosphate. Xanthosine 5'-phosphate + Diphosphate <=> Xanthine + 5-Phospho-alpha-D-ribose 1-diphosphate (R02142, EC 2.4.2.8). Catalysed by hypoxanthine phosphoribosyltransferase: hpt.
- Xanthosine 5'-phosphate => Xanthosine. Xanthosine 5'-phosphate + H2O <=> Xanthosine + Orthophosphate (R02719, EC 3.1.3.5). Catalysed by 5'/3'-nucleotidase: surE.
- Xanthosine <=> Xanthine. Xanthosine + Orthophosphate <=> Xanthine + alpha-D-Ribose 1-phosphate (R02297, EC 2.4.2.1). Catalysed by purine-nucleoside phosphorylase: IMW88_06375, IMW88_10400.
- UTP => UMP. UTP + H2O <=> UMP + Diphosphate (R00662, EC 3.6.1.-). Catalysed by nucleoside triphosphate pyrophosphatase: maf.
- CTP => CMP. CTP + H2O <=> CMP + Diphosphate (R00515, EC 3.6.1.-). Catalysed by nucleoside triphosphate pyrophosphatase: maf.
- XTP => Xanthosine 5'-phosphate. XTP + H2O <=> Xanthosine 5'-phosphate + Diphosphate (R02720, EC 3.6.1.66). Catalysed by XTP/dITP diphosphohydrolase: rdgB (IMW88_07540).
- dIDP <=> dITP. ATP + dIDP <=> ADP + dITP (R03530, EC 2.7.4.6). Catalysed by nucleoside-diphosphate kinase: IMW88_08990.
- dITP => 2'-Deoxyinosine 5'-phosphate. dITP + H2O <=> 2'-Deoxyinosine 5'-phosphate + Diphosphate (R03531, EC 3.6.1.66). Catalysed by XTP/dITP diphosphohydrolase: rdgB.
- 2'-Deoxyinosine 5'-phosphate => Deoxyinosine. 2'-Deoxyinosine 5'-phosphate + H2O <=> Deoxyinosine + Orthophosphate (R12958, EC 3.1.3.5). Catalysed by 5'/3'-nucleotidase: surE.
- Deoxyinosine <=> Hypoxanthine. Deoxyinosine + Orthophosphate <=> Hypoxanthine + 2-Deoxy-D-ribose 1-phosphate (R02748, EC 2.4.2.1). Catalysed by purine-nucleoside phosphorylase: IMW88_06375, IMW88_10400.
- IDP <=> ITP. ATP + IDP <=> ADP + ITP (R00722, EC 2.7.4.6). Catalysed by nucleoside-diphosphate kinase: IMW88_08990.
- dAMP <=> dADP. ATP + dAMP <=> ADP + dADP (R01547, EC 2.7.4.3). Catalysed by adenylate kinase: IMW88_04685.
- dAMP => Deoxyadenosine. dAMP + H2O <=> Deoxyadenosine + Orthophosphate (R02088, EC 3.1.3.5). Catalysed by 5'/3'-nucleotidase: surE.
- Deoxyadenosine => dAMP. ATP + Deoxyadenosine <=> ADP + dAMP (R02089, EC 2.7.1.76). Catalysed by deoxyadenosine/deoxycytidine kinase: IMW88_01450.
- Deoxyadenosine <=> Adenine. Deoxyadenosine + Orthophosphate <=> Adenine + 2-Deoxy-D-ribose 1-phosphate (R02557, EC 2.4.2.1). Catalysed by purine-nucleoside phosphorylase: IMW88_06375, IMW88_10400.

[Modules complete in this genome]
- Adenine ribonucleotide biosynthesis, IMP => ADP,ATP (M00049)
- Guanine ribonucleotide biosynthesis, IMP => GDP,GTP (M00050)
- Pyrimidine ribonucleotide biosynthesis, UMP => UDP/UTP,CDP/CTP (M00052)
